One subsystem of AGORA2 Campylobacter jejuni subsp jejuni 2008 1025, a genome-scale metabolic model of Campylobacter jejuni subsp jejuni 2008 1025, version 2.01: 8 reactions and 8 genes.

- Fe2+ + Protoporphyrin → 2 proton + Protoheme in the cytosol. Ferrochelatase, Cytosol, encoded by CJE145_RS08505.
- L-Glutamate 1-semialdehyde ⇌ 5-Amino-4-oxopentanoate in the cytosol. glutamate-1-semialdehyde aminotransferase (EC 5.4.3.8), encoded by CJE145_RS01200.
- 2 5-Amino-4-oxopentanoate → 2 Water + proton + Porphobilinogen in the cytosol. Porphobilinogen Synthase (EC 4.2.1.24), encoded by CJE145_RS06125.
- Water + 4 Porphobilinogen → Hydroxymethylbilane + 4 Ammonium in the cytosol. Hydroxymethylbilane Synthase (EC 2.5.1.61, 4.3.1.8), encoded by CJE145_RS04005.
- Hydroxymethylbilane → Water + Uroporphyrinogen III in the cytosol. Uroporphyrinogen-Iii Synthase (EC 4.2.1.75), encoded by WP_002878794.1 or CJE145_RS05710.
- 4 proton + Uroporphyrinogen III → 4 Carbon dioxide + Coproporphyrinogen III in the cytosol. Uroporphyrinogen Decarboxylase (Uroporphyrinogen Iii) (EC 4.1.1.37), encoded by CJE145_RS07155.
- Coproporphyrinogen III + 2 proton + O2 → 2 Carbon dioxide + 2 Water + Protoporphyrinogen IX in the cytosol. Coproporphyrinogen Oxidase (O2 Required) (EC 1.3.3.3), encoded by CJE145_RS03835.
- UroporphyrinogenI + 4 proton → 4 Carbon dioxide + Coproporphyrinogen I in the cytosol. uroporphyrinogen decarboxylase (uroporphyrinogen I) (EC 4.1.1.37), encoded by CJE145_RS07155.

Subsystem: Heme synthesis